Path2Models BMID000000141680: Benzoxazinoid biosynthesis
Organism: Magnetospirillum magneticum (strain AMB-1 / ATCC 700264)
1 reaction and 4 genes.
The model assigns no subsystems; reactions are grouped by the KEGG pathway of their KEGG reaction, so a group may be only a fragment of its pathway. Arrows are two-way because the pipeline did not curate directions.

1. (1S,2R)-1-C-(indol-3-yl)glycerol 3-phosphate D-glyceraldehyde-3-phosphate-lyase (MNXR5141_i), EC 4.1.2.8, 4.2.1.20
   indole + D-glyceraldehyde 3-phosphate ⇌ (1S,2R)-1-C-(indol-3-yl)glycerol 3-phosphate(2-)  (intracellular)
   Genes: amb4011 or MetaCyc_GJNU_4059_MONOMER or MetaCyc_GJNU_1810_MONOMER or MetaCyc_GJNU_4058_MONOMER

Genes: amb4011, MetaCyc_GJNU_4059_MONOMER, MetaCyc_GJNU_1810_MONOMER, MetaCyc_GJNU_4058_MONOMER